filtered-Reactions.tbl (DriesClose/Validation-PaRMMoSaHN): ethylene biosynthesis II (microbes)
Organism: an organism or community that the file does not name
6 reactions and 4 genes.

1. L-Glutamate 5-semialdehyde:NAD+ oxidoreductase (rxn00183_c0), EC 1.2.1.88, 1.5.1.12
   H2O + NAD + L-Glutamate5-semialdehyde => 2 H+ + L-Glutamate + NADH  (cytosol)
   Genes: HFBJIN_04055 or HFBJIN_11770 or HFBJIN_13430 or HFBJIN_25270

2. (S)-1-pyrroline-5-carboxylate:NAD+ oxidoreductase (rxn00503_c0), EC 1.2.1.88, 1.5.1.12
   2 H2O + NAD + 1-Pyrroline-5-carboxylate => H+ + L-Glutamate + NADH  (cytosol)
   Genes: HFBJIN_04055 or HFBJIN_11770 or HFBJIN_13430 or HFBJIN_25270

3. (S)-1-pyrroline-5-carboxylate:NADP+ oxidoreductase (rxn00504_c0), EC 1.2.1.88, 1.5.1.12
   2 H2O + NADP + 1-Pyrroline-5-carboxylate => H+ + L-Glutamate + NADPH  (cytosol)
   Genes: HFBJIN_04055 or HFBJIN_11770 or HFBJIN_13430 or HFBJIN_25270

4. L-1-Pyrroline-3-hydroxy-5-carboxylate:NAD+ oxidoreductase (rxn03071_c0), EC 1.2.1.88, 1.5.1.12
   2 H2O + NAD + 3-Hydroxy-L-1-pyrroline-5-carboxylate <=> H+ + NADH + 4-Hydroxy-L-glutamate  (cytosol)
   Genes: HFBJIN_04055 or HFBJIN_11770 or HFBJIN_13430 or HFBJIN_25270

5. L-1-Pyrroline-3-hydroxy-5-carboxylate:NADP+ oxidoreductase (rxn03072_c0), EC 1.2.1.88, 1.5.1.12
   2 H2O + NADP + 3-Hydroxy-L-1-pyrroline-5-carboxylate <=> H+ + NADPH + 4-Hydroxy-L-glutamate  (cytosol)
   Genes: HFBJIN_04055 or HFBJIN_11770 or HFBJIN_13430 or HFBJIN_25270

6. L-erythro-4-Hydroxyglutamate:NAD+ oxidoreductase (rxn03424_c0), EC 1.2.1.88, 1.5.1.12
   2 H+ + NADH + 4-Hydroxy-L-glutamate <=> H2O + NAD + L-4-Hydroxyglutamatesemialdehyde  (cytosol)
   Genes: HFBJIN_04055 or HFBJIN_11770 or HFBJIN_13430 or HFBJIN_25270

Genes: HFBJIN_04055, HFBJIN_11770, HFBJIN_13430, HFBJIN_25270